Pathway: Nitrogen metabolism - Enterococcus faecalis ATCC 29212
KEGG pathway efq00910
Organism: Enterococcus faecalis ATCC 29212 (Prokaryotes > Bacteria > Bacilli > Enterococcus)
Projected from a reference pathway through KEGG orthologs, so not all of it need apply to this organism.
Class: Metabolism > Energy metabolism

Reactions
- Carbamoyl phosphate => Carbamate. ATP + Carbamate <=> ADP + Carbamoyl phosphate (R01395, EC 2.7.2.2). Catalysed by carbamate kinase: arcC (DR75_2144), arcC (DR75_2379), arcC (DR75_2691).
- Ammonia => L-Glutamine. ATP + L-Glutamate + Ammonia <=> ADP + Orthophosphate + L-Glutamine (R00253, EC 6.3.1.2). Catalysed by glutamine synthetase: glnA (DR75_996).
- L-Glutamate <=> Ammonia. L-Glutamate + NADP+ + H2O <=> 2-Oxoglutarate + Ammonia + NADPH + H+ (R00248, EC 1.4.1.13, 1.4.1.4). Catalysed by glutamate dehydrogenase (NADP+): DR75_489; glutamate synthase (NADPH) small chain: gltA (DR75_1268).
- L-Glutamine => L-Glutamate. 2 L-Glutamate + NADP+ <=> L-Glutamine + 2-Oxoglutarate + NADPH + H+ (R00114, EC 1.4.1.13). Catalysed by glutamate synthase (NADPH) small chain: gltA.
- CO2 => HCO3-. HCO3- + H+ <=> CO2 + H2O (R10092, EC 4.2.1.1). Catalysed by carbonic anhydrase: DR75_710.
